Lactobacillus lindneri DSM 20690 = JCM 11027 (Tjmoutinho/Lactobacillus): Folate biosynthesis
Organism: Fructilactobacillus lindneri DSM 20690 = JCM 11027
5 reactions and 4 genes.
The model file names no subsystems; reactions are grouped by the subsystem or pathway that their identifiers have in BiGG, VMH, KEGG or MetaCyc, so a group may be only a fragment of its pathway.

1. 2-amino-4-hydroxy-6-hydroxymethyl-7,8-dihydropteridine-diphosphate:4-aminobenzoate 2-amino-4-hydroxydihydropteridine-6-methenyltransferase, EC 2.5.1.15
   ABEE + 2-Amino-4-hydroxy-6-hydroxymethyl-7-8-dihydropteridinediphosphate → PPi + H+ + Dihydropteroate  (cytosol)
   Genes: 1122148_._5_._peg_._1077 or 1122148_._5_._peg_._1078

2. 2-amino-4-hydroxy-6-hydroxymethyl-7,8-dihydropteridine:4-aminobenzoate 2-amino-4-hydroxydihydropteridine-6-methenyltransferase, EC 2.5.1.15
   ABEE + 6-hydroxymethyl dihydropterin ⇌ H2O + Dihydropteroate  (cytosol)
   Genes: 1122148_._5_._peg_._1077 or 1122148_._5_._peg_._1078

3. 7,8-dihydropteroate:L-glutamate ligase (ADP-forming), EC 6.3.2.12, 6.3.2.17
   ATP + L-Glutamate + Dihydropteroate → ADP + Phosphate + H+ + Dihydrofolate  (cytosol)
   Genes: 1122148_._5_._peg_._736 and 1122148_._5_._peg_._736

4. chorismate:L-glutamine aminotransferase, EC 2.6.1.85
   L-Glutamine + Chorismate ⇌ L-Glutamate + ADC  (cytosol)
   Genes: 1122148_._5_._peg_._1090

5. Tetrahydrofolate:L-glutamate gamma-ligase (ADP-forming), EC 6.3.2.17
   ATP + L-Glutamate + Tetrahydrofolate → ADP + Phosphate + H+ + THF-L-glutamate  (cytosol)
   Genes: 1122148_._5_._peg_._736 and 1122148_._5_._peg_._736